blankName (saracardoso/Metabolic_Models): Transport reactions (part 3 of 21)
Organism: Homo sapiens
4034 reactions and 586 genes.

- HCO3- [cytosol] + prostaglandin E2 [extracellular] + S-glutathionyl-ethacrynic acid [cytosol] → HCO3- [extracellular] + prostaglandin E2 [cytosol] + S-glutathionyl-ethacrynic acid [extracellular]. MAR06122, encoded by SLCO1A2 and SLCO1B3. PMID 14579113, 11076396. Closed in the default model.
- prostaglandin E2 [extracellular] → prostaglandin E2 [cytosol]. MAR06246, encoded by SLC22A2 or SLC22A3 or SLCO2A1 or SLC22A1 or SLCO3A1. PMID 12883891, 12856180, 11023036, 1554704, 18021224, 4553030, 793184, 8725559, 8781017, 12739169. Closed in the default model.
- GSH [cytosol] + HCO3- [cytosol] + leukotriene C4 [extracellular] → GSH [extracellular] + HCO3- [extracellular] + leukotriene C4 [cytosol]. MAR06103, encoded by SLCO1B1. PMID 11076394, 11076396, 14579113. Closed in the default model.
- leukotriene C4 [cytosol] → leukotriene C4 [extracellular]. MAR01082, encoded by ABCC1. PMID 2753893, 10064732.
- glutathionyl-leukotriene C4 [cytosol] + HCO3- [cytosol] + leukotriene C4 [extracellular] → glutathionyl-leukotriene C4 [extracellular] + HCO3- [extracellular] + leukotriene C4 [cytosol]. MAR06126, encoded by SLCO1B1. PMID 14579113, 11076396. Closed in the default model.
- HCO3- [cytosol] + leukotriene C4 [extracellular] + S-glutathionyl-2-4-dinitrobenzene [cytosol] → HCO3- [extracellular] + leukotriene C4 [cytosol] + S-glutathionyl-2-4-dinitrobenzene [extracellular]. MAR06127, encoded by SLCO1B1. PMID 14579113, 11076396. Closed in the default model.
- HCO3- [cytosol] + leukotriene C4 [extracellular] + S-glutathionyl-ethacrynic acid [cytosol] → HCO3- [extracellular] + leukotriene C4 [cytosol] + S-glutathionyl-ethacrynic acid [extracellular]. MAR06128, encoded by SLCO1B1. PMID 14579113, 11076396. Closed in the default model.
- HCO3- [cytosol] + leukotriene C4 [extracellular] → HCO3- [extracellular] + leukotriene C4 [cytosol]. MAR08551, encoded by SLCO1B3 or SLCO1B1. Closed in the default model.
- ATP [cytosol] + H2O [cytosol] + leukotriene C4 [extracellular] → ADP [cytosol] + H+ [cytosol] + leukotriene C4 [cytosol] + Pi [cytosol]. Leukotriene Transport by ABCa8, encoded by ABCA8. Closed in the default model.
- GSH [cytosol] + HCO3- [cytosol] + thromboxane B2 [extracellular] → GSH [extracellular] + HCO3- [extracellular] + thromboxane B2 [cytosol]. MAR06105, encoded by SLCO1B1. PMID 11076394, 11076396, 14579113. Closed in the default model.
- thromboxane B2 [cytosol] → thromboxane B2 [extracellular]. MAR06253, encoded by SLC22A10. PMID 12883891, 12856180, 11023036, 1554704, 18021224, 4553030, 793184, 8725559, 8781017, 12739169. Closed in the default model.
- glutathionyl-leukotriene C4 [cytosol] + HCO3- [cytosol] + thromboxane B2 [extracellular] → glutathionyl-leukotriene C4 [extracellular] + HCO3- [extracellular] + thromboxane B2 [cytosol]. MAR06145, encoded by SLCO1B1. PMID 14579113, 11076396. Closed in the default model.
- thromboxane B2 [cytosol] → thromboxane B2 [endoplasmic reticulum]. Transport of Thromboxane B2, no gene assigned. Closed in the default model.
- ATP [cytosol] + H2O [cytosol] + thromboxane B2 [cytosol] → ADP [cytosol] + H+ [cytosol] + Pi [cytosol] + thromboxane B2 [extracellular]. Transport of Thromboxane B2, no gene assigned. PMID 15070098. Closed in the default model.
- HCO3- [cytosol] + S-glutathionyl-ethacrynic acid [cytosol] + thromboxane B2 [extracellular] → HCO3- [extracellular] + S-glutathionyl-ethacrynic acid [extracellular] + thromboxane B2 [cytosol]. MAR06147, encoded by SLCO1B1. PMID 14579113, 11076396. Closed in the default model.
- GSH [cytosol] + HCO3- [cytosol] + leukotriene E4 [extracellular] → GSH [extracellular] + HCO3- [extracellular] + leukotriene E4 [cytosol]. MAR06106, encoded by SLCO1B1. PMID 11076394, 11076396, 14579113. Closed in the default model.
- leukotriene E4 [cytosol] → leukotriene E4 [extracellular]. MAR01086, encoded by SLC22A10. PMID 12883891, 12856180, 11023036, 1554704, 18021224, 4553030, 793184, 8725559, 8781017, 12739169. Closed in the default model.
- glutathionyl-leukotriene C4 [cytosol] + HCO3- [cytosol] + leukotriene E4 [extracellular] → glutathionyl-leukotriene C4 [extracellular] + HCO3- [extracellular] + leukotriene E4 [cytosol]. MAR06154, encoded by SLCO1B1. PMID 14579113, 11076396. Closed in the default model.
- leukotriene E4 [cytosol] → leukotriene E4 [peroxisome]. MAR01286, no gene assigned.
- leukotriene E4 [cytosol] ⇌ leukotriene E4 [nucleus]. MAR01089, no gene assigned.
- HCO3- [cytosol] + leukotriene E4 [extracellular] + S-glutathionyl-2-4-dinitrobenzene [cytosol] → HCO3- [extracellular] + leukotriene E4 [cytosol] + S-glutathionyl-2-4-dinitrobenzene [extracellular]. MAR06155, encoded by SLCO1B1. PMID 14579113, 11076396. Closed in the default model.
- bilirubin [extracellular] + glutathionyl-leukotriene C4 [cytosol] + HCO3- [cytosol] → bilirubin [cytosol] + glutathionyl-leukotriene C4 [extracellular] + HCO3- [extracellular]. MAR06108, encoded by SLCO1A2 and SLCO1B3. PMID 14579113, 11076396. Closed in the default model.
- bilirubin [extracellular] + HCO3- [cytosol] + S-glutathionyl-ethacrynic acid [cytosol] → bilirubin [cytosol] + HCO3- [extracellular] + S-glutathionyl-ethacrynic acid [extracellular]. MAR06110, encoded by SLCO1A2 and SLCO1B3. PMID 14579113, 11076396. Closed in the default model.
- serotonin [cytosol] → serotonin [extracellular]. MAR06243, encoded by SLC22A2 or SLC22A3 or SLC29A4 or SLC22A1. PMID 12883891. Closed in the default model.
- GSH [cytosol] + HCO3- [cytosol] + serotonin [extracellular] → GSH [extracellular] + HCO3- [extracellular] + serotonin [cytosol]. MAR06215, encoded by SLCO1A2 and SLCO1B3. PMID 14579113. Closed in the default model.
- 2 K+ [cytosol] + 2 Na+ [extracellular] + serotonin [extracellular] → 2 K+ [extracellular] + 2 Na+ [cytosol] + serotonin [cytosol]. MAR06244, encoded by SLC6A4. Closed in the default model.
- Na+ [extracellular] + serotonin [extracellular] → Na+ [cytosol] + serotonin [cytosol]. MAR09612, no gene assigned. Closed in the default model.
- H+ [extracellular] + serotonin [extracellular] → H+ [cytosol] + serotonin [cytosol]. Serotonin Transport by Ent4, encoded by SLC29A4. Closed in the default model.
- noradrenaline [cytosol] → noradrenaline [extracellular]. MAR06241, encoded by SLC22A2 or SLC22A3 or SLC29A4 or SLC22A1. PMID 12883891. Closed in the default model.
- GSH [cytosol] + HCO3- [cytosol] + noradrenaline [extracellular] → GSH [extracellular] + HCO3- [extracellular] + noradrenaline [cytosol]. MAR06214, encoded by SLCO1A2 and SLCO1B3. PMID 14579113. Closed in the default model.
- 2 ATP [cytosol] + 2 H2O [cytosol] + 3 noradrenaline [cytosol] → 2 ADP [cytosol] + 2 H+ [cytosol] + 3 noradrenaline [extracellular] + 2 Pi [cytosol]. MAR07637, encoded by SLC18A1 or SLC18A2.
- 2 Na+ [extracellular] + noradrenaline [extracellular] → 2 Na+ [cytosol] + noradrenaline [cytosol]. MAR06242, encoded by SLC6A2 or SLC6A3. Closed in the default model.
- ATP [cytosol] + H2O [cytosol] + noradrenaline [cytosol] → ADP [cytosol] + H+ [cytosol] + noradrenaline [extracellular] + Pi [cytosol]. Secretion of Noradrenaline  via Secretory Vesicle (ATP Driven) (EC 2.7.7.18), encoded by SLC18A1 or SLC18A2. PMID 12827358, 15383652. Closed in the default model.
- Na+ [extracellular] + noradrenaline [extracellular] → Na+ [cytosol] + noradrenaline [cytosol]. MAR09615, encoded by SLC6A2 or SLC6A3. Closed in the default model.
- HCO3- [cytosol] + S-glutathionyl-ethacrynic acid [cytosol] + 10-HETE [extracellular] → 10-HETE [cytosol] + HCO3- [extracellular] + S-glutathionyl-ethacrynic acid [extracellular]. Resistance-Nodulation-Cell Division (Rnd) Tcdb:2.A.60.1.5, encoded by SLCO1B1. PMID 11076396, 14579113. Closed in the default model.
- 10-HETE [extracellular] → 10-HETE [cytosol]. Organic Anion Transporter 5 Utilized Transport, encoded by SLC22A10. PMID 11023036, 12739169, 12856180, 12883891, 1554704, 18021224, 4553030, 793184, 8725559, 8781017. Closed in the default model.
- chloride [extracellular] + 2 sulfate [cytosol] → chloride [cytosol] + 2 sulfate [extracellular]. MAR06530, encoded by SLC26A6.
- 2 Na+ [extracellular] + sulfate [extracellular] → 2 Na+ [cytosol] + sulfate [cytosol]. MAR07699, encoded by SLC13A1 or SLC13A4. Closed in the default model.
- sulfate [cytosol] ⇌ sulfate [lysosome]. MAR07770, no gene assigned.
- ATP [cytosol] + H2O [cytosol] + sulfate [cytosol] → ADP [cytosol] + H+ [cytosol] + Pi [cytosol] + sulfate [extracellular]. Active Transport (EC 4.1.3.6), no gene assigned. PMID 15297262. Closed in the default model.
- 3 Na+ [extracellular] + sulfate [extracellular] → 3 Na+ [cytosol] + sulfate [cytosol]. MAR07700, encoded by SLC13A1. Closed in the default model.
- sulfate [cytosol] + 5-hydroxyindoleacetate [extracellular] ⇌ 5-hydroxyindoleacetate [cytosol] + sulfate [extracellular]. Transport of 5-Hydroxyindoleacetate, encoded by SLC4A1.
- oxalate [cytosol] + 2 sulfate [extracellular] → oxalate [extracellular] + 2 sulfate [cytosol]. MAR08736, encoded by SLC26A6. Closed in the default model.
- 2 HCO3- [cytosol] + oxalate [extracellular] → 2 HCO3- [extracellular] + oxalate [cytosol]. MAR07902, encoded by SLC26A3 or SLC26A1 or SLC26A2. Closed in the default model.
- 2 chloride [extracellular] + oxalate [cytosol] → 2 chloride [cytosol] + oxalate [extracellular]. MAR06531, encoded by SLC26A6.
- oxalate [cytosol] + Pi [mitochondria] → oxalate [mitochondria] + Pi [cytosol]. MAR06331, encoded by SLC25A10. PMID 14598172, 10585886, 4424886, 4441366, 5099217, 8329439. Closed in the default model.
- isocitrate [mitochondria] + oxalate [cytosol] → isocitrate [cytosol] + oxalate [mitochondria]. Mitochondrial Carrier (Mc) Tcdb:2.A.29.7.2, encoded by SLC25A1. PMID 14598172, 16919238, 17173541, 18406340, 8132483. Closed in the default model.
- sulfate [cytosol] + quinolinate [extracellular] ⇌ quinolinate [cytosol] + sulfate [extracellular]. Transport of Quinolinic Acid, encoded by SLC22A6.
- 2 H+ [extracellular] + sulfate [extracellular] → 2 H+ [cytosol] + sulfate [cytosol]. MAR09590, encoded by SLC26A1 or SLC26A2. Closed in the default model.
- methylmalonate [cytosol] + sulfate [extracellular] → sulfate [cytosol] + methylmalonate [extracellular]. Transport of Methylmalonate, Antiport with Sulphate, no gene assigned. PMID 18213522. Closed in the default model.
- methylmalonate [cytosol] + thiosulfate [extracellular] ⇌ thiosulfate [cytosol] + methylmalonate [extracellular]. Transport of Methylmalonate, Antiport with Thio-Sulphate, no gene assigned. PMID 18213522.
- methylmalonate [cytosol] + Pi [extracellular] ⇌ Pi [cytosol] + methylmalonate [extracellular]. Transport of Methylmalonate, Antiport with Phsophate, no gene assigned. PMID 18213522.
- folate [extracellular] + HCO3- [cytosol] → folate [cytosol] + HCO3- [extracellular]. Folate Transport by OATP, encoded by SLCO1A2 or SLCO1B1. Closed in the default model.
- 4-coumarate [cytosol] + hydroxide [extracellular] ⇌ hydroxide [cytosol] + 4-coumarate [extracellular]. Transport of Trans-4-Coumarate, Extracellular, encoded by SLC22A11. PMID 21538853, 17229912.
- hydroxide [cytosol] + 5,10-methylene-THF [extracellular] → 5,10-methylene-THF [cytosol] + hydroxide [extracellular]. Transport by Rfc into Extracellular Space, encoded by SLC19A1. PMID 12852262. Closed in the default model.
- 5,10-methylene-THF [cytosol] → 5,10-methylene-THF [mitochondria]. MAR03950, no gene assigned. Closed in the default model.
- 5,10-methylene-THF [cytosol] + ATP [cytosol] + H2O [cytosol] → ADP [cytosol] + H+ [cytosol] + Pi [cytosol] + 5,10-methylene-THF [extracellular]. Transport by ABCa11 into Extracellular Space, encoded by ABCB4 or ABCC2 or ABCC1 or ABCC5 or ABCG2 or ABCC11 or ABCC4. PMID 21568705. Closed in the default model.
- H+ [extracellular] + 5,10-methylene-THF [extracellular] → 5,10-methylene-THF [cytosol] + H+ [cytosol]. Transport by Pcet into Extracellular Space, encoded by SLC46A1. PMID 24653705, 23609145. Closed in the default model.
- 5,10-methylene-THF [extracellular] → 5,10-methylene-THF [cytosol]. Transport by Folr into Extracellular Space (EC 3.6.3.44), encoded by FOLR1 or FOLR3 or FOLR2. PMID 21568705.
- hydroxide [extracellular] + THF [cytosol] → hydroxide [cytosol] + THF [extracellular]. MAR07685, encoded by SLC19A1. PMID 9602167. Closed in the default model.
- H2O [cytosol] + THF [extracellular] ⇌ H2O [extracellular] + THF [cytosol]. Tetrahydrofolate Transport via Anion Antiport, encoded by SLC19A1. PMID 11375437, 14770311.
- THF [cytosol] ⇌ THF [mitochondria]. MAR03952, no gene assigned.
- THF [cytosol] ⇌ THF [lysosome]. MAR08134, no gene assigned.
- 3 hydroxide [extracellular] + thiamin-PPP [cytosol] → 3 hydroxide [cytosol] + thiamin-PPP [extracellular]. MAR07687, encoded by SLC19A1. PMID 9602167. Closed in the default model.
- chloride [extracellular] + Na+ [extracellular] → chloride [cytosol] + Na+ [cytosol]. MAR06524, encoded by SLC12A3. Closed in the default model.
- chloride [extracellular] + HCO3- [cytosol] → chloride [cytosol] + HCO3- [extracellular]. MAR06525, encoded by SLC4A1 or CELSR3 or SLC26A4 or SLC26A3 or SLC4A9 or SLC4A3 or SLC4A2. Closed in the default model.
- 2 chloride [extracellular] + Na+ [extracellular] + NH4+ [extracellular] → 2 chloride [cytosol] + Na+ [cytosol] + NH4+ [cytosol]. MAR06526, encoded by SLC12A2 or SLC12A1. Closed in the default model.
- chloride [extracellular] + NH4+ [extracellular] → chloride [cytosol] + NH4+ [cytosol]. MAR06527, encoded by SLC12A7 or SLC12A4 or SLC12A6. Closed in the default model.
- chloride [extracellular] + 2 formate [cytosol] → chloride [cytosol] + 2 formate [extracellular]. MAR06529, encoded by SLC26A4. Closed in the default model.
- formate [extracellular] + L-lactate [cytosol] → formate [cytosol] + L-lactate [extracellular]. MAR06038, encoded by SLC16A8 or SLC16A6 or SLC16A7 or SLC16A3 or SLC16A1 or SLC16A4 or SLC16A5. PMID 12739169. Closed in the default model.
- formate [cytosol] + retinoate [extracellular] → formate [extracellular] + retinoate [cytosol]. MAR06040, encoded by SLC16A8 or SLC16A6 or SLC16A7 or SLC16A3 or SLC16A1 or SLC16A4 or SLC16A5. PMID 12739169. Closed in the default model.
- (R)-3-hydroxybutanoate [cytosol] + formate [extracellular] → (R)-3-hydroxybutanoate [extracellular] + formate [cytosol]. MAR06041, encoded by SLC16A8 or SLC16A6 or SLC16A7 or SLC16A3 or SLC16A1 or SLC16A4 or SLC16A5. PMID 12739169. Closed in the default model.
- 2 chloride [extracellular] + formate [cytosol] → 2 chloride [cytosol] + formate [extracellular]. MAR08670, encoded by SLC26A6. Closed in the default model.
- formate [cytosol] → formate [mitochondria]. MAR04944, encoded by SLC19A1. PMID 11300510, 16171773, 18288723, 3768436, 911815. Closed in the default model.
- formate [cytosol] ⇌ formate [nucleus]. MAR08871, no gene assigned.
- formate [cytosol] ⇌ formate [endoplasmic reticulum]. MAR04942, encoded by SLC19A1. PMID 11300510, 16171773, 18288723, 3768436, 911815.
- retinoate [cytosol] → retinoate [extracellular]. MAR08721, no gene assigned. Closed in the default model.
- 2-hydroxybutyrate [cytosol] + retinoate [extracellular] → 2-hydroxybutyrate [extracellular] + retinoate [cytosol]. MAR06013, encoded by SLC16A8 or SLC16A6 or SLC16A7 or SLC16A3 or SLC16A1 or SLC16A4 or SLC16A5. PMID 12739169. Closed in the default model.
- retinoate [cytosol] → retinoate [endoplasmic reticulum]. MAR08722, no gene assigned. Closed in the default model.
- acetate [cytosol] + retinoate [extracellular] → acetate [extracellular] + retinoate [cytosol]. MAR06035, encoded by SLC16A8 or SLC16A6 or SLC16A7 or SLC16A3 or SLC16A1 or SLC16A4 or SLC16A5. PMID 12739169. Closed in the default model.
- propanoate [cytosol] + retinoate [extracellular] → propanoate [extracellular] + retinoate [cytosol]. MAR06044, encoded by SLC16A8 or SLC16A6 or SLC16A7 or SLC16A3 or SLC16A1 or SLC16A4 or SLC16A5. PMID 12739169. Closed in the default model.
- 2-hydroxybutyrate [cytosol] + propanoate [extracellular] → 2-hydroxybutyrate [extracellular] + propanoate [cytosol]. MAR06010, encoded by SLC16A8 or SLC16A6 or SLC16A7 or SLC16A3 or SLC16A1 or SLC16A4 or SLC16A5. PMID 12739169. Closed in the default model.
- propanoate [cytosol] → propanoate [mitochondria]. Propionate Transport, Diffusion, no gene assigned. PMID 8135845. Closed in the default model.
- Na+ [extracellular] + propanoate [extracellular] ⇌ Na+ [cytosol] + propanoate [cytosol]. Propionate Transport by Smct1, encoded by SLC5A8.
- L-lactate [cytosol] + propanoate [extracellular] → L-lactate [extracellular] + propanoate [cytosol]. MAR06042, encoded by SLC16A8 or SLC16A6 or SLC16A7 or SLC16A3 or SLC16A1 or SLC16A4 or SLC16A5. PMID 12739169. Closed in the default model.
- H+ [extracellular] + L-lactate [extracellular] → H+ [cytosol] + L-lactate [cytosol]. MAR05998, encoded by SLC16A8 or SLC16A6 or SLC16A7 or SLC16A3 or SLC16A1 or SLC16A4 or SLC16A5. PMID 12739169, 18305372. Closed in the default model.
- L-lactate [cytosol] + pyruvate [extracellular] → L-lactate [extracellular] + pyruvate [cytosol]. MAR06018, encoded by SLC16A8 or SLC16A6 or SLC16A7 or SLC16A3 or SLC16A1 or SLC16A4 or SLC16A5. PMID 12739169. Closed in the default model.
- 2-hydroxybutyrate [cytosol] + L-lactate [extracellular] → 2-hydroxybutyrate [extracellular] + L-lactate [cytosol]. MAR06011, encoded by SLC16A8 or SLC16A6 or SLC16A7 or SLC16A3 or SLC16A1 or SLC16A4 or SLC16A5. PMID 12739169. Closed in the default model.
- butyrate [extracellular] + L-lactate [cytosol] ⇌ butyrate [cytosol] + L-lactate [extracellular]. MAR06048, encoded by SLC16A8 or SLC16A6 or SLC16A7 or SLC16A3 or SLC16A1 or SLC16A4 or SLC16A5. PMID 12739169.
- butyrate [cytosol] + retinoate [extracellular] → butyrate [extracellular] + retinoate [cytosol]. MAR06051, encoded by SLC16A8 or SLC16A6 or SLC16A7 or SLC16A3 or SLC16A1 or SLC16A4 or SLC16A5. PMID 12739169. Closed in the default model.
- butyrate [extracellular] + Na+ [extracellular] → butyrate [cytosol] + Na+ [cytosol]. Butyrate Transport by Smct1, encoded by SLC5A8. Closed in the default model.
- butyrate [cytosol] + H+ [cytosol] ⇌ H+ [mitochondria] + butyrate [mitochondria]. Butyrate Mitochondrial Transport via Proton Symport, Reversible, encoded by SLC16A1.
- butyrate [extracellular] + H+ [extracellular] ⇌ butyrate [cytosol] + H+ [cytosol]. Butyrate Transport via Proton Symport, Reversible, encoded by SLC16A1. PMID 10510291, 11827462, 12739169, 7835905, 8476015, 9508842, 9649795, 9824713.
- (R)-3-hydroxybutanoate [cytosol] + L-lactate [extracellular] → (R)-3-hydroxybutanoate [extracellular] + L-lactate [cytosol]. MAR06050, encoded by SLC16A8 or SLC16A6 or SLC16A7 or SLC16A3 or SLC16A1 or SLC16A4 or SLC16A5. PMID 12739169. Closed in the default model.
- L-lactate [cytosol] + retinoate [extracellular] → L-lactate [extracellular] + retinoate [cytosol]. MAR06049, encoded by SLC16A8 or SLC16A6 or SLC16A7 or SLC16A3 or SLC16A1 or SLC16A4 or SLC16A5. PMID 12739169. Closed in the default model.
- L-lactate [extracellular] + Na+ [extracellular] → L-lactate [cytosol] + Na+ [cytosol]. MAR08515, encoded by SLC5A8. Closed in the default model.
- L-lactate [cytosol] + urate [extracellular] → L-lactate [extracellular] + urate [cytosol]. MAR09622, encoded by SLC22A12. Closed in the default model.
- L-lactate [extracellular] + 15-Keto-Prostaglandin F2A [cytosol] ⇌ L-lactate [cytosol] + 15-Keto-Prostaglandin F2A [extracellular]. Transport of 15-Keto-Prostaglandin F2A, Lactate Antiport (EC 3.1.1.4), no gene assigned. PMID 11997326.
- H+ [cytosol] + L-lactate [cytosol] ⇌ H+ [mitochondria] + L-lactate [mitochondria]. MAR05411, encoded by SLC16A1. PMID 12811560, 18305372.
- H+ [cytosol] + L-lactate [cytosol] ⇌ H+ [peroxisome] + L-lactate [peroxisome]. MAR03007, encoded by SLC16A1. PMID 12739169, 18305372.
- L-lactate [peroxisome] → L-lactate [cytosol]. Lactate Transport, no gene assigned. PMID 17173541. Closed in the default model.
- L-lactate [cytosol] → L-lactate [mitochondria]. Transport of L-Lactate via Diffusion, Mitochondrial (EC 2.3.1.21), encoded by AQP9. PMID 12096044, 16126913, 9733774. Closed in the default model.
- L-lactate [extracellular] + prostaglandin A2 [cytosol] ⇌ L-lactate [cytosol] + prostaglandin A2 [extracellular]. Transport of Prostaglandin A2, Lactate Antiport, no gene assigned. PMID 11997326.
- L-lactate [extracellular] + prostaglandin J2 [cytosol] ⇌ L-lactate [cytosol] + prostaglandin J2 [extracellular]. Transport of Prostaglandin J2, Lactate Antiport, no gene assigned. PMID 11997326.
- L-lactate [extracellular] + prostaglandin E3 [cytosol] ⇌ L-lactate [cytosol] + prostaglandin E3 [extracellular]. Transport of Prostaglandin E3, Lactate Antiport, no gene assigned. PMID 11997326.
- 6-oxo-prostaglandin F1alpha [cytosol] + L-lactate [extracellular] ⇌ L-lactate [cytosol] + 6-oxo-prostaglandin F1alpha [extracellular]. Transport of 6-Oxo-Prostaglandin F1Alpha, Lactate Antiport, no gene assigned. PMID 11997326.
- 15-deoxy-PGD2 [cytosol] + L-lactate [extracellular] ⇌ L-lactate [cytosol] + 15-deoxy-PGD2 [extracellular]. Transport of 15-Deoxy-Pgd2, Antiport with Lactate, no gene assigned. PMID 11997326.
- glutathionyl-leukotriene C4 [cytosol] + HCO3- [cytosol] + prostaglandin E3 [extracellular] → glutathionyl-leukotriene C4 [extracellular] + HCO3- [extracellular] + prostaglandin E3 [cytosol]. MAR06193, encoded by SLCO1B1. PMID 14579113, 11076396. Closed in the default model.
- prostaglandin E3 [cytosol] → prostaglandin E3 [extracellular]. MAR06269, no gene assigned. PMID 12883891, 12856180, 11023036, 1554704, 18021224, 4553030, 793184, 8725559, 8781017, 12739169. Closed in the default model.
- HCO3- [cytosol] + prostaglandin E3 [extracellular] + S-glutathionyl-2-4-dinitrobenzene [cytosol] → HCO3- [extracellular] + prostaglandin E3 [cytosol] + S-glutathionyl-2-4-dinitrobenzene [extracellular]. MAR06194, encoded by SLCO1B1. PMID 14579113, 11076396. Closed in the default model.
- prostaglandin E3 [nucleus] ⇌ prostaglandin E3 [cytosol]. Transport of Prostaglandin E3, Intracellular, no gene assigned.
- HCO3- [cytosol] + prostaglandin E3 [extracellular] + S-glutathionyl-ethacrynic acid [cytosol] → HCO3- [extracellular] + prostaglandin E3 [cytosol] + S-glutathionyl-ethacrynic acid [extracellular]. MAR06195, encoded by SLCO1B1. PMID 14579113, 11076396. Closed in the default model.
- GSH [cytosol] + HCO3- [cytosol] + prostaglandin E3 [extracellular] → GSH [extracellular] + HCO3- [extracellular] + prostaglandin E3 [cytosol]. MAR06234, encoded by SLCO2A1. PMID 11076394, 11076396, 14579113. Closed in the default model.
- glutathionyl-leukotriene C4 [cytosol] + HCO3- [cytosol] + prostaglandin A2 [extracellular] → glutathionyl-leukotriene C4 [extracellular] + HCO3- [extracellular] + prostaglandin A2 [cytosol]. MAR06166, encoded by SLCO1B1. PMID 14579113, 11076396. Closed in the default model.
- prostaglandin A2 [cytosol] → prostaglandin A2 [extracellular]. MAR06260, no gene assigned. PMID 12883891, 12856180, 11023036, 1554704, 18021224, 4553030, 793184, 8725559, 8781017, 12739169. Closed in the default model.
- HCO3- [cytosol] + prostaglandin A2 [extracellular] + S-glutathionyl-2-4-dinitrobenzene [cytosol] → HCO3- [extracellular] + prostaglandin A2 [cytosol] + S-glutathionyl-2-4-dinitrobenzene [extracellular]. MAR06167, encoded by SLCO1B1. PMID 14579113, 11076396. Closed in the default model.
- HCO3- [cytosol] + prostaglandin A2 [extracellular] + S-glutathionyl-ethacrynic acid [cytosol] → HCO3- [extracellular] + prostaglandin A2 [cytosol] + S-glutathionyl-ethacrynic acid [extracellular]. MAR06168, encoded by SLCO1B1. PMID 14579113, 11076396. Closed in the default model.
- GSH [cytosol] + HCO3- [cytosol] + prostaglandin A2 [extracellular] → GSH [extracellular] + HCO3- [extracellular] + prostaglandin A2 [cytosol]. MAR06225, encoded by SLCO2A1. PMID 11076394, 11076396, 14579113. Closed in the default model.
- ATP [cytosol] + H2O [cytosol] + urate [cytosol] → ADP [cytosol] + H+ [cytosol] + Pi [cytosol] + urate [extracellular]. MAR05446, encoded by ABCC4. PMID 16586096.
- urate [extracellular] → urate [cytosol]. MAR09198, encoded by SLC2A9. Closed in the default model.
- (R)-3-hydroxybutanoate [cytosol] + propanoate [extracellular] → (R)-3-hydroxybutanoate [extracellular] + propanoate [cytosol]. MAR06045, encoded by SLC16A8 or SLC16A6 or SLC16A7 or SLC16A3 or SLC16A1 or SLC16A4 or SLC16A5. PMID 12739169. Closed in the default model.
- propanoate [extracellular] → propanoate [cytosol]. Propionate Transport, Diffusion, no gene assigned. PMID 8135845. Closed in the default model.
- (R)-3-hydroxybutanoate [cytosol] + retinoate [extracellular] → (R)-3-hydroxybutanoate [extracellular] + retinoate [cytosol]. MAR06053, encoded by SLC16A8 or SLC16A6 or SLC16A7 or SLC16A3 or SLC16A1 or SLC16A4 or SLC16A5. PMID 12739169. Closed in the default model.
- 2 chloride [extracellular] + HCO3- [cytosol] → 2 chloride [cytosol] + HCO3- [extracellular]. MAR06532, encoded by SLC4A8 or SLC4A10 or SLC26A6. Closed in the default model.
- chloride [extracellular] + 2 HCO3- [cytosol] → chloride [cytosol] + 2 HCO3- [extracellular]. MAR06534, encoded by SLC26A8 or SLC26A7 or SLC26A2 or SLC26A9. Closed in the default model.
- chloride [extracellular] + 2 iodide [cytosol] → chloride [cytosol] + 2 iodide [extracellular]. MAR08671, encoded by SLC26A4. Closed in the default model.
- iodide [extracellular] + Na+ [extracellular] → iodide [cytosol] + Na+ [cytosol]. MAR06989, encoded by SLC5A5.
- iodide [cytosol] → iodide [extracellular]. MAR07739, encoded by SLC5A8. Closed in the default model.
- iodide [extracellular] + 2 Na+ [extracellular] → iodide [cytosol] + 2 Na+ [cytosol]. MAR08924, encoded by SLC5A5. Closed in the default model.
- iodide [cytosol] → iodide [endoplasmic reticulum]. MAR06990, no gene assigned. Closed in the default model.
- alanine [extracellular] + chloride [extracellular] + 2 Na+ [extracellular] → alanine [cytosol] + chloride [cytosol] + 2 Na+ [cytosol]. MAR09591, encoded by SLC6A9 or SLC6A14. Closed in the default model.
- alanine [cytosol] + glycine [extracellular] → alanine [extracellular] + glycine [cytosol]. MAR05458, encoded by SLC7A5 or SLC7A10 or SLC3A2. PMID 14770309, 14770310. Closed in the default model.
- alanine [extracellular] → alanine [cytosol]. MAR05077, encoded by (SLC7A8 and SLC3A2) or SLC7A2 or SLC7A5 or SLC36A1 or SLC7A10 or SLC7A1 or SLC43A1 or SLC7A7 or SLC7A3 or SLC43A2. PMID 12930836, 16288981, 911815, 10049700, 10574970, 11389679, 11557028, 11564694, 12824232, 14574404. Closed in the default model.
- alanine [cytosol] + glutamine [extracellular] → alanine [extracellular] + glutamine [cytosol]. MAR05473, encoded by SLC7A5 or SLC7A10 or SLC3A2. PMID 14770309, 14770310. Closed in the default model.
- alanine [extracellular] + Na+ [extracellular] → alanine [cytosol] + Na+ [cytosol]. MAR05305, encoded by SLC7A2 or SLC6A15 or SLC1A5 or SLC38A1 or SLC1A4 or SLC38A2 or SLC38A4 or SLC7A1 or SLC7A3 or SLC6A19 or SLC6A14. PMID 12845534, 10823827, 11452978, 15632147. Closed in the default model.
- alanine [cytosol] + serine [extracellular] → alanine [extracellular] + serine [cytosol]. MAR05474, encoded by SLC7A5. PMID 14770309, 14770310. Closed in the default model.
- alanine [extracellular] + H+ [cytosol] + 2 Na+ [extracellular] → alanine [cytosol] + H+ [extracellular] + 2 Na+ [cytosol]. MAR05307, encoded by SLC38A5 or SLC38A3. Closed in the default model.
- alanine [cytosol] + methionine [extracellular] → alanine [extracellular] + methionine [cytosol]. MAR05475, encoded by SLC7A5. PMID 14770309, 14770310. Closed in the default model.
- alanine [extracellular] + glycine [cytosol] + Na+ [extracellular] → alanine [cytosol] + glycine [extracellular] + Na+ [cytosol]. MAR05602, encoded by SLC7A6 or SLC7A5. PMID 14770309, 14770310. Closed in the default model.
- alanine [cytosol] + tryptophan [extracellular] → alanine [extracellular] + tryptophan [cytosol]. MAR05476, encoded by SLC7A5. PMID 14770309, 14770310. Closed in the default model.
- alanine [extracellular] + glutamine [cytosol] + Na+ [extracellular] → alanine [cytosol] + glutamine [extracellular] + Na+ [cytosol]. MAR05603, encoded by SLC7A6 or SLC1A5. PMID 14770309, 14770310. Closed in the default model.
- alanine [cytosol] + phenylalanine [extracellular] → alanine [extracellular] + phenylalanine [cytosol]. MAR05477, encoded by SLC7A5. PMID 14770309, 14770310. Closed in the default model.
- alanine [extracellular] + Na+ [extracellular] + serine [cytosol] → alanine [cytosol] + Na+ [cytosol] + serine [extracellular]. MAR05604, encoded by SLC7A6 or SLC1A5 or SLC1A4. PMID 14770309, 14770310. Closed in the default model.
- alanine [cytosol] + tyrosine [extracellular] → alanine [extracellular] + tyrosine [cytosol]. MAR05478, encoded by SLC7A5. PMID 14770309, 14770310. Closed in the default model.
- alanine [extracellular] + methionine [cytosol] + Na+ [extracellular] → alanine [cytosol] + methionine [extracellular] + Na+ [cytosol]. MAR05605, encoded by SLC7A6 or SLC7A5. PMID 14770309, 14770310. Closed in the default model.
- alanine [cytosol] + cysteine [extracellular] → alanine [extracellular] + cysteine [cytosol]. MAR05479, encoded by SLC7A5. PMID 14770309, 14770310. Closed in the default model.
- alanine [extracellular] + Na+ [extracellular] + tryptophan [cytosol] → alanine [cytosol] + Na+ [cytosol] + tryptophan [extracellular]. MAR05606, encoded by SLC7A6 or SLC7A5. PMID 14770309, 14770310. Closed in the default model.
- alanine [cytosol] + leucine [extracellular] → alanine [extracellular] + leucine [cytosol]. MAR05480, encoded by SLC7A5. PMID 14770309, 14770310. Closed in the default model.
- alanine [extracellular] + Na+ [extracellular] + phenylalanine [cytosol] → alanine [cytosol] + Na+ [cytosol] + phenylalanine [extracellular]. MAR05607, encoded by SLC7A6 or SLC7A5. PMID 14770309, 14770310. Closed in the default model.
- alanine [cytosol] + proline [extracellular] → alanine [extracellular] + proline [cytosol]. MAR05481, encoded by SLC7A5. PMID 14770309, 14770310. Closed in the default model.
- alanine [extracellular] + Na+ [extracellular] + tyrosine [cytosol] → alanine [cytosol] + Na+ [cytosol] + tyrosine [extracellular]. MAR05608, encoded by SLC7A6 or SLC7A5. PMID 14770309, 14770310. Closed in the default model.
- alanine [cytosol] + asparagine [extracellular] → alanine [extracellular] + asparagine [cytosol]. MAR05482, encoded by SLC7A5. PMID 14770309, 14770310. Closed in the default model.
- alanine [extracellular] + cysteine [cytosol] + Na+ [extracellular] → alanine [cytosol] + cysteine [extracellular] + Na+ [cytosol]. MAR05609, encoded by SLC7A6 or SLC1A5 or SLC1A4. PMID 14770309, 14770310. Closed in the default model.
- alanine [cytosol] + valine [extracellular] → alanine [extracellular] + valine [cytosol]. MAR05483, encoded by SLC7A5. PMID 14770309, 14770310. Closed in the default model.
- alanine [extracellular] + leucine [cytosol] + Na+ [extracellular] → alanine [cytosol] + leucine [extracellular] + Na+ [cytosol]. MAR05610, encoded by SLC7A6 or SLC7A5. PMID 14770309, 14770310. Closed in the default model.
- alanine [cytosol] + threonine [extracellular] → alanine [extracellular] + threonine [cytosol]. MAR05484, encoded by SLC7A5. PMID 14770309, 14770310. Closed in the default model.
- alanine [extracellular] + Na+ [extracellular] + proline [cytosol] → alanine [cytosol] + Na+ [cytosol] + proline [extracellular]. MAR05611, encoded by SLC7A6 or SLC7A5. PMID 14770309, 14770310. Closed in the default model.
- alanine [cytosol] + homoserine [extracellular] → alanine [extracellular] + homoserine [cytosol]. MAR05485, encoded by SLC7A5. PMID 14770309, 14770310. Closed in the default model.
- alanine [extracellular] + asparagine [cytosol] + Na+ [extracellular] → alanine [cytosol] + asparagine [extracellular] + Na+ [cytosol]. MAR05612, encoded by SLC7A6 or SLC1A5. PMID 14770309, 14770310. Closed in the default model.
- alanine [cytosol] + isoleucine [extracellular] → alanine [extracellular] + isoleucine [cytosol]. MAR05486, encoded by SLC7A5. PMID 14770309, 14770310. Closed in the default model.
- alanine [extracellular] + Na+ [extracellular] + valine [cytosol] → alanine [cytosol] + Na+ [cytosol] + valine [extracellular]. MAR05613, encoded by SLC7A6 or SLC7A5. PMID 14770309, 14770310. Closed in the default model.
- alanine [cytosol] + glycine [extracellular] + Na+ [extracellular] → alanine [extracellular] + glycine [cytosol] + Na+ [cytosol]. MAR05587, encoded by SLC7A6 or SLC7A5. PMID 14770309, 14770310. Closed in the default model.
- alanine [extracellular] + Na+ [extracellular] + threonine [cytosol] → alanine [cytosol] + Na+ [cytosol] + threonine [extracellular]. MAR05614, encoded by SLC7A6 or SLC1A5 or SLC1A4. PMID 14770309, 14770310. Closed in the default model.
- alanine [cytosol] + glutamine [extracellular] + Na+ [extracellular] → alanine [extracellular] + glutamine [cytosol] + Na+ [cytosol]. MAR05618, encoded by SLC7A6 or SLC1A5. PMID 14770309, 14770310. Closed in the default model.
- alanine [extracellular] + homoserine [cytosol] + Na+ [extracellular] → alanine [cytosol] + homoserine [extracellular] + Na+ [cytosol]. MAR05615, encoded by SLC7A6 or SLC7A5. PMID 14770309, 14770310. Closed in the default model.
- alanine [cytosol] + Na+ [extracellular] + serine [extracellular] → alanine [extracellular] + Na+ [cytosol] + serine [cytosol]. MAR05633, encoded by SLC7A6 or SLC1A5 or SLC1A4. PMID 14770309, 14770310. Closed in the default model.
- alanine [extracellular] + isoleucine [cytosol] + Na+ [extracellular] → alanine [cytosol] + isoleucine [extracellular] + Na+ [cytosol]. MAR05616, encoded by SLC7A6 or SLC7A5. PMID 14770309, 14770310. Closed in the default model.
- alanine [cytosol] + methionine [extracellular] + Na+ [extracellular] → alanine [extracellular] + methionine [cytosol] + Na+ [cytosol]. MAR05648, encoded by SLC7A6 or SLC7A5. PMID 14770309, 14770310. Closed in the default model.
- alanine [extracellular] + lysine [cytosol] + Na+ [extracellular] → alanine [cytosol] + lysine [extracellular] + Na+ [cytosol]. MAR05832, encoded by SLC7A6. PMID 14770309, 14770310. Closed in the default model.
- alanine [cytosol] + Na+ [extracellular] + tryptophan [extracellular] → alanine [extracellular] + Na+ [cytosol] + tryptophan [cytosol]. MAR05663, encoded by SLC7A6 or SLC7A5. PMID 14770309, 14770310. Closed in the default model.
- alanine [extracellular] + arginine [cytosol] + Na+ [extracellular] → alanine [cytosol] + arginine [extracellular] + Na+ [cytosol]. MAR05833, encoded by SLC7A6. PMID 14770309, 14770310. Closed in the default model.
- alanine [cytosol] + Na+ [extracellular] + phenylalanine [extracellular] → alanine [extracellular] + Na+ [cytosol] + phenylalanine [cytosol]. MAR05678, encoded by SLC7A6. PMID 14770309, 14770310. Closed in the default model.
- alanine [extracellular] + Na+ [extracellular] + ornithine [cytosol] → alanine [cytosol] + Na+ [cytosol] + ornithine [extracellular]. MAR05834, encoded by SLC7A6. PMID 14770309, 14770310. Closed in the default model.
- alanine [cytosol] + Na+ [extracellular] + tyrosine [extracellular] → alanine [extracellular] + Na+ [cytosol] + tyrosine [cytosol]. MAR05693, encoded by SLC7A6. PMID 14770309, 14770310. Closed in the default model.
- alanine [extracellular] + histidine [cytosol] + Na+ [extracellular] → alanine [cytosol] + histidine [extracellular] + Na+ [cytosol]. MAR05835, encoded by SLC7A6. PMID 14770309, 14770310. Closed in the default model.
- alanine [cytosol] + cysteine [extracellular] + Na+ [extracellular] → alanine [extracellular] + cysteine [cytosol] + Na+ [cytosol]. MAR05708, encoded by SLC7A6 or SLC1A5 or SLC1A4. PMID 14770309, 14770310. Closed in the default model.
- alanine [extracellular] + citrulline [cytosol] + Na+ [extracellular] → alanine [cytosol] + citrulline [extracellular] + Na+ [cytosol]. MAR05836, encoded by SLC7A6. PMID 14770309, 14770310. Closed in the default model.
- alanine [cytosol] + leucine [extracellular] + Na+ [extracellular] → alanine [extracellular] + leucine [cytosol] + Na+ [cytosol]. MAR05723, encoded by SLC7A6. PMID 14770309, 14770310. Closed in the default model.
- alanine [extracellular] + H+ [extracellular] → alanine [cytosol] + H+ [cytosol]. MAR06372, encoded by SLC36A1 or SLC36A4 or SLC36A3 or SLC36A2. PMID 12748860. Closed in the default model.
- alanine [cytosol] + Na+ [extracellular] + proline [extracellular] → alanine [extracellular] + Na+ [cytosol] + proline [cytosol]. MAR05738, encoded by SLC7A6. PMID 14770309, 14770310. Closed in the default model.
- alanine [extracellular] + H+ [cytosol] + Na+ [extracellular] → alanine [cytosol] + H+ [extracellular] + Na+ [cytosol]. MAR09605, encoded by SLC38A5. Closed in the default model.
- alanine [cytosol] + asparagine [extracellular] + Na+ [extracellular] → alanine [extracellular] + asparagine [cytosol] + Na+ [cytosol]. MAR05753, encoded by SLC7A6 or SLC1A5. PMID 14770309, 14770310. Closed in the default model.
- alanine [extracellular] + arginine [cytosol] + H+ [extracellular] → alanine [cytosol] + arginine [extracellular] + H+ [cytosol]. Transport of Alanine by Y+Lat1 Or Y+Lat2 with Symporter of H, encoded by (SLC7A6 and SLC3A2) or (SLC7A7 and SLC3A2). PMID 11546643, 18195088.